Pathway: Degradation of aromatic compounds - Pseudomonas sp. Lz4W
KEGG pathway pslz01220
Organism: Pseudomonas sp. Lz4W (Prokaryotes > Bacteria > other Gammaproteobacteria > Pseudomonas)
The steps and any description are KEGG's general ones. This genome's genes are matched to them by orthology.
Only part of this genome's gene assignments is listed here.
Class: Pathway map

Benzoate degradation, benzoate => catechol / methylbenzoate => methylcatechol (module M00551, partly present):
(1) Benzoate => (1R,6S)-1,6-Dihydroxycyclohexa-2,4-diene-1-carboxylate. Reaction R05621.
(2) (1R,6S)-1,6-Dihydroxycyclohexa-2,4-diene-1-carboxylate => Catechol. (1R,6S)-1,6-Dihydroxycyclohexa-2,4-diene-1-carboxylate + NAD+ <=> Catechol + NADH + CO2 + H+ (R00813, EC 1.3.1.25). Catalysed by dihydroxycyclohexadiene carboxylate dehydrogenase: benD (B195_009750).
(3) New starting compound: Toluate => cis-1,2-Dihydroxy-4-methylcyclohexa-3,5-diene-1-carboxylate. Reaction R05290.
(4) cis-1,2-Dihydroxy-4-methylcyclohexa-3,5-diene-1-carboxylate => 4-Methylcatechol. cis-1,2-Dihydroxy-4-methylcyclohexa-3,5-diene-1-carboxylate + NAD+ <=> 4-Methylcatechol + CO2 + NADH + H+ (R05292, EC 1.3.1.67). Catalysed by dihydroxycyclohexadiene carboxylate dehydrogenase: benD.
(5) New starting compound: o-Toluate => 1,2-Dihydroxy-6-methylcyclohexa-3,5-dienecarboxylate. Reaction R05428.
(6) 1,2-Dihydroxy-6-methylcyclohexa-3,5-dienecarboxylate => 2,3-Dihydroxytoluene. 1,2-Dihydroxy-6-methylcyclohexa-3,5-dienecarboxylate + NAD+ <=> 2,3-Dihydroxytoluene + NADH + CO2 + H+ (R05314, EC 1.3.1.68). Catalysed by dihydroxycyclohexadiene carboxylate dehydrogenase: benD.
(7) New starting compound: m-Methylbenzoate => 1,6-Dihydroxy-5-methylcyclohexa-2,4-dienecarboxylate. Reaction R05665.
(8) 1,6-Dihydroxy-5-methylcyclohexa-2,4-dienecarboxylate => 2,3-Dihydroxytoluene. 1,6-Dihydroxy-5-methylcyclohexa-2,4-dienecarboxylate + NAD+ <=> 2,3-Dihydroxytoluene + CO2 + NADH + H+ (R05309, EC 1.3.1.-). Catalysed by dihydroxycyclohexadiene carboxylate dehydrogenase: benD.

Further reactions:
  cis-1,2-Dihydroxy-4-methylcyclohexa-3,5-diene-1-carboxylate => 4-Methylcatechol. cis-1,2-Dihydroxy-4-methylcyclohexa-3,5-diene-1-carboxylate + NADP+ <=> 4-Methylcatechol + CO2 + NADPH + H+ (R05293, EC 1.3.1.67). Catalysed by dihydroxycyclohexadiene carboxylate dehydrogenase: benD.
  5-Fluorocyclohexadiene-cis,cis-1,2-diol-1-carboxylate => 4-Fluorocatechol. 5-Fluorocyclohexadiene-cis,cis-1,2-diol-1-carboxylate + NAD+ <=> 4-Fluorocatechol + NADH + CO2 + H+ (R08112, EC 1.3.1.25). Catalysed by dihydroxycyclohexadiene carboxylate dehydrogenase: benD.
  4-Fluorocyclohexadiene-cis,cis-1,2-diol-1-carboxylate => 4-Fluorocatechol. 4-Fluorocyclohexadiene-cis,cis-1,2-diol-1-carboxylate + NAD+ <=> 4-Fluorocatechol + NADH + CO2 + H+ (R08113, EC 1.3.1.25). Catalysed by dihydroxycyclohexadiene carboxylate dehydrogenase: benD.
